Nucleotide excision repair - Dickeya fangzhongdai ND14b
KEGG pathway ced03420
Organism: Dickeya fangzhongdai ND14b (Prokaryotes > Bacteria > Enterobacteria > Dickeya)
Projected from a reference pathway through KEGG orthologs, so not all of it need apply to this organism.
Class: Genetic Information Processing > Replication and repair

Nucleotide excision repair (NER) is a mechanism to recognize and repair bulky DNA damage caused by compounds, environmental carcinogens, and exposure to UV-light. In humans hereditary defects in the NER pathway are linked to at least three diseases: xeroderma pigmentosum (XP), Cockayne syndrome (CS), and trichothiodystrophy (TTD). The repair of damaged DNA involves at least 30 polypeptides within two different sub-pathways of NER known as transcription-coupled repair (TCR-NER) and global genome repair (GGR-NER). TCR refers to the expedited repair of lesions located in the actively transcribed strand of genes by RNA polymerase II (RNAP II). In GGR-NER the first step of damage recognition involves XPC-hHR23B complex together with XPE complex (in prokaryotes, uvrAB complex). The following steps of GGR-NER and TCR-NER are similar.

## Genes
LH89_21240: transcription-repair coupling factor [K03723; EC 5.6.2.4]
LH89_16505: excinuclease ABC subunit A [K03701]
LH89_03840: excinuclease ABC subunit B [K03702]
uvrC (LH89_20300): excinuclease ABC subunit C [K03703]
uvrD (LH89_14055): DNA-dependent helicase II [K03657; EC 5.6.2.4]
LH89_12745: DNA polymerase I [K02335; EC 2.7.7.7]
ligB (LH89_12845): NAD-dependent DNA ligase LigB [K01972; EC 6.5.1.2]
ligA (LH89_16990): NAD-dependent DNA ligase LigA [K01972; EC 6.5.1.2]
